Nucleotide interconversion in Fusobacterium nucleatum subsp vincentii 3 1 27
Subsystem of AGORA2 Fusobacterium nucleatum subsp vincentii 3 1 27, a genome-scale metabolic model of Fusobacterium nucleatum subsp vincentii 3 1 27, version 2.01. It holds 40 reactions and 16 genes.

1. Adenylate Kinase (ADK1), EC 2.7.4.3
   AMP + ATP <-> 2 ADP  (cytosol)
   Genes: 469602.3.peg.645

2. adenylate kinase (dTTP) (ADK10)
   AMP + dTTP <-> ADP + dTDP  (cytosol)
   Genes: 469602.3.peg.645

3. Adentylate Kinase (GTP) (ADK3), EC 2.7.4.10, 2.7.4.4
   AMP + GTP <-> ADP + GDP  (cytosol)
   Genes: 469602.3.peg.645

4. ADPribose Diphosphatase (ADPRDP), EC 3.6.1.13
   ADPribose + Water -> AMP + 2 proton + alpha-D-Ribose 5-phosphate  (cytosol)
   Genes: 469602.3.peg.1080

5. Adenylosuccinate Synthase (ADSS), EC 6.3.4.4
   L-aspartate + GTP + IMP -> N6-(1,2-Dicarboxyethyl)-AMP + GDP + 2 proton + hydrogenphosphate  (cytosol)
   Genes: 469602.3.peg.13

6. 3, 5-Bisphosphate Nucleotidase (BPNT), EC 3.1.3.7, 3.1.3.97
   Water + adenosine 3,5-bismonophosphate(4-) -> AMP + hydrogenphosphate  (cytosol)

7. CTP Synthase (NH3) (CTPS1), EC 6.3.4.2
   ATP + Ammonium + UTP -> ADP + CTP + 2 proton + hydrogenphosphate  (cytosol)

8. adenylate kinase (CTP) (ADK5)
   AMP + CTP <-> ADP + CDP  (cytosol)
   Genes: 469602.3.peg.645

9. Cytidylate Kinase (CMP) (CYTK1), EC 2.7.4.14, 2.7.4.25
   ATP + CMP <-> ADP + CDP  (cytosol)
   Genes: 469602.3.peg.17 or 469602.3.peg.666

10. Ribonucleoside-Diphosphate Reductase (CDP) (RNDR3), EC 1.17.4.1
   CDP + Reduced thioredoxin -> dCDP + Water + Oxidized thioredoxin  (cytosol)
   Genes: 469602.3.peg.597 and 469602.3.peg.598

11. adenylate kinase (dCTP) (ADK8)
   AMP + dCTP <-> ADP + dCDP  (cytosol)
   Genes: 469602.3.peg.645

12. Cytidylate Kinase (dCMP) (CYTK2), EC 2.7.4.13, 2.7.4.14, 2.7.4.25
   ATP + dCMP <-> ADP + dCDP  (cytosol)
   Genes: 469602.3.peg.17 or 469602.3.peg.666

13. ribonucleoside-triphosphate reductase (CTP) (RNTR3), EC 1.17.4.2
   CTP + Reduced thioredoxin -> dCTP + Water + Oxidized thioredoxin  (cytosol)
   Genes: 469602.3.peg.1852

14. Deoxyguanylate Kinase (dGMP:ATP) (DGK1), EC 2.7.4.12, 2.7.4.13, 2.7.4.8
   ATP + dGMP <-> ADP + dGDP  (cytosol)
   Genes: 469602.3.peg.201

15. adenylate kinase (dGTP) (ADK9)
   AMP + dGTP <-> ADP + dGDP  (cytosol)
   Genes: 469602.3.peg.645

16. Deoxyuridine Phosphorylase (DURIPP), EC 2.4.2.1, 2.4.2.2, 2.4.2.3, 2.4.2.4
   Deoxyuridine + hydrogenphosphate <-> 2-Deoxy-D-ribose 1-phosphate + uracil  (cytosol)
   Genes: 469602.3.peg.1504

17. IMP Dehydrogenase (IMPD), EC 1.1.1.205
   Water + IMP + Nicotinamide adenine dinucleotide -> proton + Nicotinamide adenine dinucleotide - reduced + Xanthosine 5-phosphate  (cytosol)
   Genes: 469602.3.peg.713

18. GMP Synthase (GMPS2), EC 6.3.5.2
   ATP + L-glutamine + Water + Xanthosine 5-phosphate -> AMP + L-glutamate + GMP + 2 proton + Diphosphate  (cytosol)
   Genes: 469602.3.peg.1785

19. Guanylate Kinase (GMP:ATP) (GK1), EC 2.7.4.8
   ATP + GMP <-> ADP + GDP  (cytosol)
   Genes: 469602.3.peg.201

20. guanylate kinase (GMPdATP) (GK2), EC 2.7.4.8
   dATP + GMP <-> dADP + GDP  (cytosol)
   Genes: 469602.3.peg.201

21. adenylate kinase (dATP) (ADK7)
   AMP + dATP <-> ADP + dADP  (cytosol)
   Genes: 469602.3.peg.645

22. ATP:AMP Phosphotransferase Ec:2.7.4.11 (r0345)
   ATP + dAMP(2-) <-> ADP + dADP  (cytosol)
   Genes: 469602.3.peg.645

23. Purine-Nucleoside Phosphorylase (Adenosine) (PUNP1), EC 2.4.2.1
   Adenosine + hydrogenphosphate <-> Adenine + alpha-D-Ribose 1-phosphate  (cytosol)
   Genes: 469602.3.peg.1504

24. Purine-Nucleoside Phosphorylase (Xanthosine) (PUNP7), EC 2.4.2.-, 2.4.2.1
   hydrogenphosphate + xanthosine <-> alpha-D-Ribose 1-phosphate + Xanthine  (cytosol)
   Genes: 469602.3.peg.1504

25. Ribonucleoside-Diphosphate Reductase (ADP) (RNDR1), EC 1.17.4.1
   ADP + Reduced thioredoxin -> dADP + Water + Oxidized thioredoxin  (cytosol)
   Genes: 469602.3.peg.597 and 469602.3.peg.598

26. Ribonucleoside-Diphosphate Reductase (GDP) (RNDR2), EC 1.17.4.1
   GDP + Reduced thioredoxin -> dGDP + Water + Oxidized thioredoxin  (cytosol)
   Genes: 469602.3.peg.597 and 469602.3.peg.598

27. Ribonucleoside-Diphosphate Reductase (UDP) (RNDR4), EC 1.17.4.1
   Reduced thioredoxin + UDP -> dUDP + Water + Oxidized thioredoxin  (cytosol)
   Genes: 469602.3.peg.597 and 469602.3.peg.598

28. adenylate kinase (dUTP) (ADK11)
   AMP + dUTP <-> ADP + dUDP  (cytosol)
   Genes: 469602.3.peg.645

29. ATP:dUMP Phosphotransferase (URIDK3), EC 3.2.1.18
   ATP + dUMP <-> ADP + dUDP  (cytosol)
   Genes: 469602.3.peg.33

30. ribonucleoside-triphosphate reductase (ATP) (RNTR1), EC 1.17.4.2
   ATP + Reduced thioredoxin -> dATP + Water + Oxidized thioredoxin  (cytosol)
   Genes: 469602.3.peg.1852

31. ribonucleoside-triphosphate reductase (GTP) (RNTR2), EC 1.17.4.2
   GTP + Reduced thioredoxin -> dGTP + Water + Oxidized thioredoxin  (cytosol)
   Genes: 469602.3.peg.1852

32. Nucleoside triphosphate tripolyhydrolase (NTPTP1), EC 3.1.5.1
   dGTP + Water -> Deoxyguanosine + triphosphate(5-)  (cytosol)
   Genes: 469602.3.peg.379

33. adenylate kinase (Inorganic triphosphate) (ADK2), EC 2.7.4.3
   AMP + triphosphate(5-) <-> ADP + Diphosphate  (cytosol)
   Genes: 469602.3.peg.645

34. ribonucleoside-triphosphate reductase (UTP) (RNTR4), EC 1.17.4.2
   Reduced thioredoxin + UTP -> dUTP + Water + Oxidized thioredoxin  (cytosol)
   Genes: 469602.3.peg.1852

35. Thymidylate Synthase (TMDS), EC 2.1.1.45
   dUMP + 5,10-Methylenetetrahydrofolate -> 7,8-Dihydrofolate + dTMP  (cytosol)
   Genes: 469602.3.peg.586

36. DTMP Kinase (DTMPK), EC 2.7.4.12, 2.7.4.13, 2.7.4.9
   ATP + dTMP -> ADP + dTDP  (cytosol)
   Genes: 469602.3.peg.622

37. UMP Kinase (UMPK), EC 2.7.4.14, 2.7.4.22, 2.7.4.4
   ATP + UMP <-> ADP + UDP  (cytosol)
   Genes: 469602.3.peg.33

38. Uridine triphosphate:AMP phosphotransferase (UTPATPT), EC 2.7.4.10
   AMP + UTP <-> ADP + UDP  (cytosol)
   Genes: 469602.3.peg.645

39. ITPcytidine 5-phosphotransferase (CYTDK3), EC 2.7.4.14
   Cytidine + ITP(3-) -> CMP + proton + IDP(3-)  (cytosol)
   Genes: 469602.3.peg.17 or 469602.3.peg.666

40. Nucleoside-Diphosphate Kinase (ATP:IDP) (NDPK9), EC 2.7.4.6
   ATP + IDP(3-) <-> ADP + ITP(3-)  (cytosol)